# Metabolic pathways - Drosophila serrata (part 4 of 9)
KEGG pathway dsr01100
Organism: Drosophila serrata (Eukaryotes > Animals > Insects > Diptera)
Derived from the reference map by orthology, which does not show that the pathway is active here.

## N-glycan precursor biosynthesis (module M00055, partly present)
(1) Dolichyl phosphate <=> N-Acetyl-D-glucosaminyldiphosphodolichol. UDP-N-acetyl-alpha-D-glucosamine + Dolichyl phosphate <=> UMP + N-Acetyl-D-glucosaminyldiphosphodolichol (R05969, EC 2.7.8.15). Catalysed by UDP-N-acetylglucosamine--dolichyl-phosphate N-acetylglucosaminephosphotransferase: Alg7 (110182618).
(2) N-Acetyl-D-glucosaminyldiphosphodolichol <=> N,N'-Chitobiosyldiphosphodolichol. UDP-N-acetyl-D-glucosamine + N-Acetyl-D-glucosaminyldiphosphodolichol <=> UDP + N,N'-Chitobiosyldiphosphodolichol (R05970, EC 2.4.1.141). Catalysed by beta-1,4-N-acetylglucosaminyltransferase: Alg13 (110186302); beta-1,4-N-acetylglucosaminyltransferase: Alg14 (110184272).
(3) N,N'-Chitobiosyldiphosphodolichol <=> (GlcNAc)2 (Man)1 (PP-Dol)1. GDP-D-mannose + N,N'-Chitobiosyldiphosphodolichol <=> GDP + G00003 (R05972, EC 2.4.1.142). Catalysed by beta-1,4-mannosyltransferase: Alg1 (110189921).
(4) (GlcNAc)2 (Man)1 (PP-Dol)1 <=> (GlcNAc)2 (Man)2 (PP-Dol)1. GDP-D-mannose + G00003 <=> GDP + G00004 (R05973, EC 2.4.1.132). Catalysed by alpha-1,3/alpha-1,6-mannosyltransferase: Alg2 (110182775).
(5) (GlcNAc)2 (Man)2 (PP-Dol)1 <=> (GlcNAc)2 (Man)3 (PP-Dol)1. GDP-D-mannose + G00004 <=> GDP + G00005 (R06238, EC 2.4.1.257). Catalysed by alpha-1,3/alpha-1,6-mannosyltransferase: Alg2.
(6) (GlcNAc)2 (Man)3 (PP-Dol)1 <=> (GlcNAc)2 (Man)4 (PP-Dol)1. G00005 + GDP-D-mannose <=> G10526 + GDP (R06127, EC 2.4.1.131). Catalysed by alpha-1,2-mannosyltransferase: Alg11 (110190104).
(7) (GlcNAc)2 (Man)4 (PP-Dol)1 <=> (GlcNAc)2 (Man)5 (PP-Dol)1. G10526 + GDP-D-mannose <=> G00006 + GDP (R06128, EC 2.4.1.131). Catalysed by alpha-1,2-mannosyltransferase: Alg11.
(8) (GlcNAc)2 (Man)5 (PP-Dol)1 <=> (GlcNAc)2 (Man)6 (PP-Dol)1. Dolichyl phosphate D-mannose + G00006 <=> Dolichyl phosphate + G10595 (R06258, EC 2.4.1.258). Catalysed by alpha-1,3-mannosyltransferase: Alg3 (110176926).
(9) (GlcNAc)2 (Man)6 (PP-Dol)1 <=> (GlcNAc)2 (Man)7 (PP-Dol)1. Dolichyl phosphate D-mannose + G10595 <=> Dolichyl phosphate + G10596 (R06259, EC 2.4.1.259). Catalysed by alpha-1,2-mannosyltransferase: Alg9 (110186452).
(10) (GlcNAc)2 (Man)7 (PP-Dol)1 <=> (GlcNAc)2 (Man)8 (PP-Dol)1. Dolichyl phosphate D-mannose + G10596 <=> Dolichyl phosphate + G10597 (R06260, EC 2.4.1.260). Catalysed by alpha-1,6-mannosyltransferase: Alg12 (110191756).
(11) (GlcNAc)2 (Man)8 (PP-Dol)1 <=> (GlcNAc)2 (Man)9 (PP-Dol)1. Dolichyl phosphate D-mannose + G10597 <=> Dolichyl phosphate + G00007 (R06261, EC 2.4.1.261). Catalysed by alpha-1,2-mannosyltransferase: Alg9.
(12) From the substrate of step 1: Dolichyl phosphate <=> Dolichyl beta-D-glucosyl phosphate. UDP-glucose + Dolichyl phosphate <=> UDP + Dolichyl beta-D-glucosyl phosphate (R01005, EC 2.4.1.117). Catalysed by dolichyl-phosphate beta-glucosyltransferase: wol (110176933).
(13) Dolichyl beta-D-glucosyl phosphate + (GlcNAc)2 (Man)9 (PP-Dol)1 <=> (Glc)1 (GlcNAc)2 (Man)9 (PP-Dol)1. Reaction R06262. No gene is listed for this step.
(14) (Glc)1 (GlcNAc)2 (Man)9 (PP-Dol)1 <=> (Glc)2 (GlcNAc)2 (Man)9 (PP-Dol)1. Dolichyl D-glucosyl phosphate + G10598 <=> Dolichyl phosphate + G10599 (R06263, EC 2.4.1.265). Catalysed by alpha-1,3-glucosyltransferase: xit (110180433).
(15) (Glc)2 (GlcNAc)2 (Man)9 (PP-Dol)1 <=> (Glc)3 (GlcNAc)2 (Man)9 (PP-Dol)1. Dolichyl D-glucosyl phosphate + G10599 <=> Dolichyl phosphate + G00008 (R06264, EC 2.4.1.256). Catalysed by alpha-1,2-glucosyltransferase: Alg10 (110190249).

## GPI-anchor biosynthesis, core oligosaccharide (module M00065, partly present)
(1) 1-Phosphatidyl-D-myo-inositol <=> (GlcNAc)1 (Ino-P)1. UDP-N-acetyl-D-glucosamine + 1-Phosphatidyl-D-myo-inositol <=> UDP + G00143 (R05916, EC 2.4.1.198). Catalysed by phosphatidylinositol N-acetylglucosaminyltransferase subunit A: PIG-A (110189865); phosphatidylinositol N-acetylglucosaminyltransferase subunit H: PIG-H (110188420); phosphatidylinositol N-acetylglucosaminyltransferase subunit C: 110183370, PIG-C (110187379); phosphatidylinositol N-acetylglucosaminyltransferase subunit Q: PIG-Q (110181793); phosphatidylinositol N-acetylglucosaminyltransferase subunit P: PIG-P (110186213); dolichol phosphate-mannose biosynthesis regulatory protein: Dpm2 (110187691).
(2) (GlcNAc)1 (Ino-P)1 <=> (GlcN)1 (Ino-P)1. G00143 + H2O <=> G00144 + Acetate (R05917, EC 3.5.1.89). Catalysed by N-acetylglucosaminylphosphatidylinositol deacetylase: PIG-L (110187621).
(3) (GlcN)1 (Ino-P)1 <=> (GlcN)1 (Ino(acyl)-P)1. G00144 + Palmitoyl-CoA <=> G00145 + CoA (R05918, EC 2.3.-.-). Catalysed by glucosaminylphosphatidylinositol acyltransferase: PIG-Wb (110177592), PIG-Wa (110180495), 110184959.
(4) (GlcN)1 (Ino(acyl)-P)1 <=> (GlcN)1 (Ino(acyl)-P)1 (Man)1. Dolichyl phosphate D-mannose + G00145 <=> Dolichyl phosphate + G00146 (R05919, EC 2.4.1.-). Catalysed by GPI mannosyltransferase 1 subunit M: PIG-M (110177713); GPI mannosyltransferase 1 subunit X: PIG-X (110182893).
(5) (GlcN)1 (Ino(acyl)-P)1 (Man)1 <=> (GlcN)1 (Ino(acyl)-P)1 (Man)2. G00146 + Dolichyl phosphate D-mannose <=> G13128 + Dolichyl phosphate (R12350, EC 2.4.1.-). Catalysed by GPI mannosyltransferase 2: PIG-V (110176539).
(6) (GlcN)1 (Ino(acyl)-P)1 (Man)2 <=> (GlcN)1 (Ino(acyl)-P)1 (Man)2 (EtN)1 (P)1. G13128 + Phosphatidylethanolamine <=> G00148 + 1,2-Diacyl-sn-glycerol (R12351, EC 2.7.-.-). Catalysed by GPI ethanolamine phosphate transferase 1: 110177397, 110177458, 110177459, PIG-N (110177996), 110186985.
(7) (GlcN)1 (Ino(acyl)-P)1 (Man)2 (EtN)1 (P)1 <=> (GlcN)1 (Ino(acyl)-P)1 (Man)3 (EtN)1 (P)1. Dolichyl phosphate D-mannose + G00148 <=> Dolichyl phosphate + G00149 (R05922, EC 2.4.1.-). Catalysed by GPI mannosyltransferase 3: PIG-B (110183715).
(8) (GlcN)1 (Ino(acyl)-P)1 (Man)3 (EtN)1 (P)1 <=> (GlcN)1 (Ino(acyl)-P)1 (Man)3 (EtN)2 (P)2. Phosphatidylethanolamine + G00149 <=> 1,2-Diacyl-sn-glycerol + G13044 (R08107, EC 2.7.-.-). Catalysed by GPI ethanolamine phosphate transferase 2/3 subunit F: PIG-F (110190106); GPI ethanolamine phosphate transferase 3 subunit O: PIG-O (110189706).
(9) (GlcN)1 (Ino(acyl)-P)1 (Man)3 (EtN)2 (P)2 <=> (GlcN)1 (Ino(acyl)-P)1 (Man)3 (EtN)3 (P)3. Phosphatidylethanolamine + G13044 <=> 1,2-Diacyl-sn-glycerol + G13152 (R12702, EC 2.7.-.-). Catalysed by GPI ethanolamine phosphate transferase 2/3 subunit F: PIG-F; ethanolamine phosphate transferase 2 subunit G: PIG-G (110191613).

## Photorespiration (module M00532, partly present)
(1) D-Ribulose 1,5-bisphosphate <=> 2-Phosphoglycolate + 3-Phospho-D-glycerate. Reaction R03140. No gene is listed for this step.
(2) 2-Phosphoglycolate <=> Glycolate. 2-Phosphoglycolate + H2O <=> Glycolate + Orthophosphate (R01334, EC 3.1.3.18). Catalysed by phosphoglycolate phosphatase: 110178956, 110178957, 110182537, 110185308.
(3) Glycolate + Oxygen <=> Glyoxylate + Hydrogen peroxide (R00475, EC 1.1.3.15). Catalysed by (S)-2-hydroxy-acid oxidase: Hao (110189272).
(4) Hydrogen peroxide => Oxygen. 2 Hydrogen peroxide <=> Oxygen + 2 H2O (R00009, EC 1.11.1.6). Catalysed by catalase: CatB (110183887), Cat (110185233).
(5) From the product of step 3: Glyoxylate + L-Glutamate <=> 2-Oxoglutarate + Glycine. Glycine + 2-Oxoglutarate <=> Glyoxylate + L-Glutamate (R00372, EC 2.6.1.44). Catalysed by alanine-glyoxylate transaminase / (R)-3-amino-2-methylpropionate-pyruvate transaminase: 110190421; alanine-glyoxylate transaminase / serine-glyoxylate transaminase / serine-pyruvate transaminase: Agxt (110187071).
  Alternative to step 5: Glyoxylate <=> Glycine. L-Alanine + Glyoxylate <=> Pyruvate + Glycine (R00369, EC 2.6.1.44). Catalysed by alanine-glyoxylate transaminase / (R)-3-amino-2-methylpropionate-pyruvate transaminase: 110190421; alanine-glyoxylate transaminase / serine-glyoxylate transaminase / serine-pyruvate transaminase: Agxt.
(6) Glycine <=> L-Serine. Reaction R00945 (Shmt), as in step 1 of module M00141.
(7) L-Serine + Glyoxylate <=> Hydroxypyruvate + Glycine (R00588, EC 2.6.1.45). Catalysed by alanine-glyoxylate transaminase / serine-glyoxylate transaminase / serine-pyruvate transaminase: Agxt.
(8) Hydroxypyruvate <=> D-Glycerate. D-Glycerate + NAD+ <=> Hydroxypyruvate + NADH + H+ (R01388, EC 1.1.1.81). Catalysed by glyoxylate/hydroxypyruvate reductase: 110187265, 110187272, 110187275, 110187813. Alternatively: D-Glycerate + NADP+ <=> Hydroxypyruvate + NADPH + H+ (R01392, EC 1.1.1.79, 1.1.1.81). Catalysed by glyoxylate/hydroxypyruvate reductase: 110187265, 110187272, 110187275, 110187813.
(9) D-Glycerate <=> 3-Phospho-D-glycerate. Reaction R01514. No gene is listed for this step.
(10) From the product of step 7: Glycine <=> Ammonia. Reaction R01221 (110186158, 110178959, 110183431, ppl), as in step 4 of module M00621.

## Tetrahydrofolate biosynthesis, GTP => THF (module M00126, partly present)
(1) GTP <=> Formamidopyrimidine nucleoside triphosphate. Reaction R00428 (Pu), as in step 1 of module M00842.
(2) Formamidopyrimidine nucleoside triphosphate <=> 2,5-Diaminopyrimidine nucleoside triphosphate. Reaction R05046 (Pu), as in step 2 of module M00842.
(3) 2,5-Diaminopyrimidine nucleoside triphosphate <=> 2,5-Diamino-6-(5'-triphosphoryl-3',4'-trihydroxy-2'-oxopentyl)-amino-4-oxopyrimidine. Reaction R05048 (Pu), as in step 3 of module M00842.
(4) 2,5-Diamino-6-(5'-triphosphoryl-3',4'-trihydroxy-2'-oxopentyl)-amino-4-oxopyrimidine <=> 7,8-Dihydroneopterin 3'-triphosphate. Reaction R04639 (Pu), as in step 4 of module M00842.
(5) 7,8-Dihydroneopterin 3'-triphosphate <=> Dihydroneopterin phosphate. Reaction R04638. No gene is listed for this step.
(6) Dihydroneopterin phosphate <=> 7,8-Dihydroneopterin. Reaction R04621. No gene is listed for this step.
  Alternative to steps 5-6: 7,8-Dihydroneopterin 3'-triphosphate <=> 7,8-Dihydroneopterin. 7,8-Dihydroneopterin 3'-triphosphate + 3 H2O <=> 7,8-Dihydroneopterin + 3 Orthophosphate (R04620, EC 3.1.3.1). Catalysed by alkaline phosphatase: Alp10 (110176239), Alp9 (110176240), Alp6 (110177017), Alp5 (110177234), Alp12 (110181405), Alp7 (110181667), Alp8 (110182520), 110183230, Alp4 (110186246), Alp11 (110187139), Alp13 (110188363), phu (110190934), Alp1 (110191355).
(7) 7,8-Dihydroneopterin <=> 6-(Hydroxymethyl)-7,8-dihydropterin. Reaction R03504. No gene is listed for this step.
(8) 6-(Hydroxymethyl)-7,8-dihydropterin <=> 6-Hydroxymethyl-7,8-dihydropterin diphosphate. Reaction R03503. No gene is listed for this step.
(9) From the product of step 7: 6-(Hydroxymethyl)-7,8-dihydropterin <=> Dihydropteroate. Reaction R03066. No gene is listed for this step.
(10) From the product of step 8: 6-Hydroxymethyl-7,8-dihydropterin diphosphate <=> Dihydropteroate. Reaction R03067. No gene is listed for this step.
(11) Dihydropteroate <=> Dihydrofolate. ATP + Dihydropteroate + L-Glutamate <=> ADP + Orthophosphate + Dihydrofolate (R02237, EC 6.3.2.17). Catalysed by folylpolyglutamate synthase: Fpgs1 (110179474), Fpgs2 (110187576).
(12) Dihydrofolate <=> Tetrahydrofolate. Tetrahydrofolate + NAD+ <=> Dihydrofolate + NADH + H+ (R00936, EC 1.5.1.3). Catalysed by dihydrofolate reductase: Dhfr (110177353). Alternatively: Tetrahydrofolate + NADP+ <=> Dihydrofolate + NADPH + H+ (R00939, EC 1.5.1.3). Catalysed by dihydrofolate reductase: Dhfr.

## Lysine degradation, lysine => saccharopine => acetoacetyl-CoA (module M00032, partly present)
(1) L-Lysine <=> N6-(L-1,3-Dicarboxypropyl)-L-lysine. N6-(L-1,3-Dicarboxypropyl)-L-lysine + NADP+ + H2O <=> L-Lysine + 2-Oxoglutarate + NADPH + H+ (R00716, EC 1.5.1.8). Catalysed by alpha-aminoadipic semialdehyde synthase: LKRSDH (110177043).
(2) N6-(L-1,3-Dicarboxypropyl)-L-lysine <=> L-2-Aminoadipate 6-semialdehyde. N6-(L-1,3-Dicarboxypropyl)-L-lysine + NAD+ + H2O <=> L-Glutamate + L-2-Aminoadipate 6-semialdehyde + NADH + H+ (R02313, EC 1.5.1.9). Catalysed by alpha-aminoadipic semialdehyde synthase: LKRSDH.
(3) L-2-Aminoadipate 6-semialdehyde <=> L-2-Aminoadipate. L-2-Aminoadipate 6-semialdehyde + NAD+ + H2O <=> L-2-Aminoadipate + NADH + H+ (R03102, EC 1.2.1.31). Catalysed by aldehyde dehydrogenase family 7 member A1: Aldh7A1. Alternatively: L-2-Aminoadipate 6-semialdehyde + NADP+ + H2O <=> L-2-Aminoadipate + NADPH + H+ (R03103, EC 1.2.1.31). Catalysed by aldehyde dehydrogenase family 7 member A1: Aldh7A1.
(4) L-2-Aminoadipate <=> 2-Oxoadipate. Reaction R01939. No gene is listed for this step.
(5) 2-Oxoadipate + Enzyme N6-(lipoyl)lysine => [Dihydrolipoyllysine-residue succinyltransferase] S-glutaryldihydrolipoyllysine. 2-Oxoadipate + Enzyme N6-(lipoyl)lysine <=> [Dihydrolipoyllysine-residue succinyltransferase] S-glutaryldihydrolipoyllysine + CO2 (R01940, EC 1.2.4.-). Catalysed by 2-oxoadipate dehydrogenase E1 component: 110187006. Alternatively: 2-Oxoadipate + Thiamin diphosphate <=> 4-Carboxy-1-hydroxybutyryl-ThPP + CO2 (R13166, EC 1.2.4.-). Catalysed by 2-oxoadipate dehydrogenase E1 component: 110187006. Then: 4-Carboxy-1-hydroxybutyryl-ThPP + Enzyme N6-(lipoyl)lysine <=> [Dihydrolipoyllysine-residue succinyltransferase] S-glutaryldihydrolipoyllysine + Thiamin diphosphate (R13167, EC 1.2.4.-). Catalysed by 2-oxoadipate dehydrogenase E1 component: 110187006.
(6) [Dihydrolipoyllysine-residue succinyltransferase] S-glutaryldihydrolipoyllysine => Glutaryl-CoA. Glutaryl-CoA + Enzyme N6-(dihydrolipoyl)lysine <=> CoA + [Dihydrolipoyllysine-residue succinyltransferase] S-glutaryldihydrolipoyllysine (R02571, EC 2.3.1.61). Catalysed by 2-oxoglutarate dehydrogenase E2 component (dihydrolipoamide succinyltransferase): 110177416.
  Alternative to steps 5-6: 2-Oxoadipate <=> Glutaryl-CoA. 2-Oxoadipate + CoA + NAD+ <=> Glutaryl-CoA + CO2 + NADH + H+ (R01933, EC 1.2.1.-). Catalysed by dihydrolipoyl dehydrogenase: 110178959; 2-oxoglutarate dehydrogenase E2 component (dihydrolipoamide succinyltransferase): 110177416; 2-oxoadipate dehydrogenase E1 component: 110187006.
(7) New starting compound: Enzyme N6-(dihydrolipoyl)lysine <=> Enzyme N6-(lipoyl)lysine. Reaction R07618 (110178959), as in step 6 of module M00009.
(8) From the product of step 6: Glutaryl-CoA <=> Crotonoyl-CoA. Glutaryl-CoA + Electron-transferring flavoprotein <=> Crotonoyl-CoA + Reduced electron-transferring flavoprotein + CO2 (R02488, EC 1.3.8.6). Catalysed by glutaryl-CoA dehydrogenase: 110180581.
(9) Crotonoyl-CoA <=> (S)-3-Hydroxybutanoyl-CoA. Reaction R03026 (Echs1, Mtpalpha), as in step 26 of module M00087.
(10) (S)-3-Hydroxybutanoyl-CoA <=> Acetoacetyl-CoA. Reaction R01975. No gene is listed for this step.

## Heparan sulfate degradation (module M00078, partly present)
(1) Heparan sulfate <=> (GlcA)2 (GlcN)1 (GlcNAc)1 (LIdoA)1 (S)4. Reaction R07811. No gene is listed for this step.
(2) (GlcA)2 (GlcN)1 (GlcNAc)1 (LIdoA)1 (S)4 <=> (GlcA)2 (GlcN)1 (GlcNAc)1 (LIdoA)1 (S)3. G13034 + H2O <=> G13035 + Sulfate (R07812, EC 3.1.6.13). Catalysed by iduronate 2-sulfatase: Ids (110177559).
(3) (GlcA)2 (GlcN)1 (GlcNAc)1 (LIdoA)1 (S)3 <=> (GlcA)2 (GlcN)1 (GlcNAc)1 (S)3. G13035 + H2O <=> G13036 + L-Iduronic acid (R07813, EC 3.2.1.76). Catalysed by L-iduronidase: Idua (110183163).
(4) (GlcA)2 (GlcN)1 (GlcNAc)1 (S)3 <=> (GlcA)2 (GlcN)1 (GlcNAc)1 (S)2. G13036 + H2O <=> G13037 + Sulfate (R07814, EC 3.10.1.1). Catalysed by N-sulfoglucosamine sulfohydrolase: Sgsh (110186654).
(5) (GlcA)2 (GlcN)1 (GlcNAc)1 (S)2 <=> (GlcA)2 (GlcNAc)2 (S)2. Acetyl-CoA + G13037 <=> CoA + G13038 (R07815, EC 2.3.1.78). Catalysed by heparan-alpha-glucosaminide N-acetyltransferase: Hgsnat (110180614).
(6) (GlcA)2 (GlcNAc)2 (S)2 <=> (GlcA)2 (GlcNAc)1 (S)2. G13038 + H2O <=> G13039 + N-Acetyl-D-glucosamine (R07816, EC 3.2.1.50). Catalysed by alpha-N-acetylglucosaminidase: Naglu (110183851).
(7) (GlcA)2 (GlcNAc)1 (S)2 <=> (GlcA)2 (GlcNAc)1 (S)1. Reaction R07817. No gene is listed for this step.
(8) (GlcA)2 (GlcNAc)1 (S)1 <=> (GlcA)1 (GlcNAc)1 (S)1. G13040 + H2O <=> G09660 + D-Glucuronate (R07818, EC 3.2.1.31). Catalysed by beta-glucuronidase: 110184074, betaGlu.
(9) (GlcA)1 (GlcNAc)1 (S)1 <=> (GlcA)1 (GlcNAc)1. G09660 + H2O <=> G02632 + Sulfate (R07819, EC 3.1.6.14). Catalysed by N-acetylglucosamine-6-sulfatase: 110191322.

## De novo pyrimidine biosynthesis, glutamine (+ PRPP) => UMP (module M00051, partly present)
(1) L-Glutamine <=> Carbamoyl phosphate. 2 ATP + L-Glutamine + HCO3- + H2O <=> 2 ADP + Orthophosphate + L-Glutamate + Carbamoyl phosphate (R00575, EC 6.3.5.5). Catalysed by carbamoyl-phosphate synthase / aspartate carbamoyltransferase / dihydroorotase: r (110184346).
(2) Carbamoyl phosphate <=> N-Carbamoyl-L-aspartate. Carbamoyl phosphate + L-Aspartate <=> Orthophosphate + N-Carbamoyl-L-aspartate (R01397, EC 2.1.3.2). Catalysed by carbamoyl-phosphate synthase / aspartate carbamoyltransferase / dihydroorotase: r.
(3) N-Carbamoyl-L-aspartate <=> (S)-Dihydroorotate. (S)-Dihydroorotate + H2O <=> N-Carbamoyl-L-aspartate (R01993, EC 3.5.2.3). Catalysed by carbamoyl-phosphate synthase / aspartate carbamoyltransferase / dihydroorotase: r.
(4) (S)-Dihydroorotate <=> Orotate. (S)-Dihydroorotate + Quinone <=> Orotate + Hydroquinone (R01868, EC 1.3.5.2). Catalysed by dihydroorotate dehydrogenase: Dhod (110187929).
(5) Orotate + 5-Phospho-alpha-D-ribose 1-diphosphate <=> Orotidine 5'-phosphate. Orotidine 5'-phosphate + Diphosphate <=> Orotate + 5-Phospho-alpha-D-ribose 1-diphosphate (R01870, EC 2.4.2.10). Catalysed by uridine monophosphate synthetase: r-l (110190169).
(6) Orotidine 5'-phosphate <=> UMP. Orotidine 5'-phosphate <=> UMP + CO2 (R00965, EC 4.1.1.23). Catalysed by uridine monophosphate synthetase: r-l.

## beta-Oxidation, peroxisome, tri/dihydroxycholestanoyl-CoA => choloyl/chenodeoxycholoyl-CoA (module M00862, partly present)
(1) (25S)-3alpha,7alpha,12alpha-Trihydroxy-5beta-cholestan-26-oyl-CoA <=> (24E)-3alpha,7alpha,12alpha-Trihydroxy-5beta-cholest-24-enoyl-CoA. Reaction R08735. No gene is listed for this step.
(2) (24E)-3alpha,7alpha,12alpha-Trihydroxy-5beta-cholest-24-enoyl-CoA <=> (24R,25R)-3alpha,7alpha,12alpha,24-Tetrahydroxy-5beta-cholestanoyl-CoA. (24R,25R)-3alpha,7alpha,12alpha,24-Tetrahydroxy-5beta-cholestanoyl-CoA <=> (24E)-3alpha,7alpha,12alpha-Trihydroxy-5beta-cholest-24-enoyl-CoA + H2O (R04813, EC 4.2.1.107). Catalysed by (3R)-3-hydroxyacyl-CoA dehydrogenase / 3a,7a,12a-trihydroxy-5b-cholest-24-enoyl-CoA hydratase / enoyl-CoA hydratase 2: Mfe2.
(3) (24R,25R)-3alpha,7alpha,12alpha,24-Tetrahydroxy-5beta-cholestanoyl-CoA <=> 3alpha,7alpha,12alpha-Trihydroxy-5beta-24-oxocholestanoyl-CoA. (24R,25R)-3alpha,7alpha,12alpha,24-Tetrahydroxy-5beta-cholestanoyl-CoA + NAD+ <=> 3alpha,7alpha,12alpha-Trihydroxy-5beta-24-oxocholestanoyl-CoA + NADH + H+ (R04812, EC 1.1.1.-). Catalysed by (3R)-3-hydroxyacyl-CoA dehydrogenase / 3a,7a,12a-trihydroxy-5b-cholest-24-enoyl-CoA hydratase / enoyl-CoA hydratase 2: Mfe2.
(4) 3alpha,7alpha,12alpha-Trihydroxy-5beta-24-oxocholestanoyl-CoA <=> Choloyl-CoA. Propanoyl-CoA + Choloyl-CoA <=> CoA + 3alpha,7alpha,12alpha-Trihydroxy-5beta-24-oxocholestanoyl-CoA (R03719, EC 2.3.1.176). Catalysed by sterol carrier protein 2: ScpX, 110176941.
(5) New starting compound: (25S)-3alpha,7alpha-Dihydroxy-5beta-cholestanoyl-CoA <=> (24E)-3alpha,7alpha-Dihydroxy-5beta-cholest-24-enoyl-CoA. Reaction R08740. No gene is listed for this step.
(6) (24E)-3alpha,7alpha-Dihydroxy-5beta-cholest-24-enoyl-CoA <=> (24R,25R)-3alpha,7alpha,24-Trihydroxy-5beta-cholestanoyl-CoA. (24E)-3alpha,7alpha-Dihydroxy-5beta-cholest-24-enoyl-CoA + H2O <=> (24R,25R)-3alpha,7alpha,24-Trihydroxy-5beta-cholestanoyl-CoA (R04809, EC 4.2.1.107). Catalysed by (3R)-3-hydroxyacyl-CoA dehydrogenase / 3a,7a,12a-trihydroxy-5b-cholest-24-enoyl-CoA hydratase / enoyl-CoA hydratase 2: Mfe2.
(7) (24R,25R)-3alpha,7alpha,24-Trihydroxy-5beta-cholestanoyl-CoA <=> 3alpha,7alpha-Dihydroxy-5beta-24-oxocholestanoyl-CoA. (24R,25R)-3alpha,7alpha,24-Trihydroxy-5beta-cholestanoyl-CoA + NAD+ <=> 3alpha,7alpha-Dihydroxy-5beta-24-oxocholestanoyl-CoA + NADH + H+ (R04810, EC 1.1.1.-). Catalysed by (3R)-3-hydroxyacyl-CoA dehydrogenase / 3a,7a,12a-trihydroxy-5b-cholest-24-enoyl-CoA hydratase / enoyl-CoA hydratase 2: Mfe2.
(8) 3alpha,7alpha-Dihydroxy-5beta-24-oxocholestanoyl-CoA <=> Chenodeoxycholoyl-CoA. Propanoyl-CoA + Chenodeoxycholoyl-CoA <=> CoA + 3alpha,7alpha-Dihydroxy-5beta-24-oxocholestanoyl-CoA (R04811, EC 2.3.1.176). Catalysed by sterol carrier protein 2: ScpX, 110176941.

## Heme biosynthesis, bacteria, glutamyl-tRNA => coproporphyrin III => heme (module M00926, partly present)
(1) L-Glutamyl-tRNA(Glu) <=> (S)-4-Amino-5-oxopentanoate. Reaction R04109. No gene is listed for this step.
(2) (S)-4-Amino-5-oxopentanoate <=> 5-Aminolevulinate. Reaction R02272. No gene is listed for this step.
(3) 5-Aminolevulinate <=> Porphobilinogen. Reaction R00036 (Pbgs), as in step 2 of module M00868.
(4) Porphobilinogen <=> Hydroxymethylbilane. Reaction R00084 (Hmbs), as in step 3 of module M00868.
(5) Hydroxymethylbilane <=> Uroporphyrinogen III. Reaction R03165 (Uros1, Uros2), as in step 4 of module M00868.
(6) Uroporphyrinogen III <=> Coproporphyrinogen III. Reaction R03197 (Urod), as in step 5 of module M00868.
(7) Coproporphyrinogen III <=> Coproporphyrin III. Coproporphyrinogen III + 3 Oxygen <=> Coproporphyrin III + 3 Hydrogen peroxide (R04178, EC 1.3.3.15). Catalysed by protoporphyrinogen/coproporphyrinogen III oxidase: Ppox.
(8) Coproporphyrin III <=> Fe-coproporphyrin III. Fe-coproporphyrin III + 2 H+ <=> Coproporphyrin III + Fe2+ (R11329, EC 4.99.1.9). Catalysed by protoporphyrin/coproporphyrin ferrochelatase: FeCH.
(9) Fe-coproporphyrin III <=> Heme. Reaction R11522. No gene is listed for this step.

## Purine degradation, xanthine => urea (module M00546, partly present)
(1) Xanthine <=> Urate. Reaction R02103 (ry, AOX1, 110191860, AOX3, 110191877), as in step 7 of module M00958. Alternatively: Reaction R02107 (ry, AOX1, 110191860, AOX3, 110191877), as in step 7 of module M00958.
(2) Urate <=> 5-Hydroxyisourate. Urate + Oxygen + H2O <=> 5-Hydroxyisourate + Hydrogen peroxide (R02106, EC 1.7.3.3). Catalysed by urate oxidase: Uro (110177005).
(3) 5-Hydroxyisourate <=> 5-Hydroxy-2-oxo-4-ureido-2,5-dihydro-1H-imidazole-5-carboxylate. 5-Hydroxyisourate + H2O <=> 5-Hydroxy-2-oxo-4-ureido-2,5-dihydro-1H-imidazole-5-carboxylate (R06601, EC 3.5.2.17). Catalysed by 5-hydroxyisourate hydrolase: 110189682.
(4) 5-Hydroxy-2-oxo-4-ureido-2,5-dihydro-1H-imidazole-5-carboxylate <=> (S)-Allantoin. Reaction R06604. No gene is listed for this step.
(5) (S)-Allantoin <=> Allantoate. (S)-Allantoin + H2O <=> Allantoate (R02425, EC 3.5.2.5). Catalysed by allantoinase: 110176043.
(6) Allantoate <=> Urea. Reaction R02422. No gene is listed for this step.

## N-glycan biosynthesis, complex type (module M00075, partly present)
(1) (GlcNAc)3 (Man)5 (Asn)1 <=> (GlcNAc)3 (Man)3 (Asn)1. G00013 + 2 H2O <=> G00014 + 2 alpha-D-Mannose (R05984, EC 3.2.1.114). Catalysed by alpha-mannosidase II: alpha-Man-IIa (110191164).
(2) (GlcNAc)3 (Man)3 (Asn)1 <=> (GlcNAc)4 (Man)3 (Asn)1. UDP-N-acetyl-D-glucosamine + G00014 <=> UDP + G00015 (R05985, EC 2.4.1.143). Catalysed by alpha-1,6-mannosyl-glycoprotein beta-1,2-N-acetylglucosaminyltransferase: Mgat2 (110186965).
(3) (GlcNAc)4 (Man)3 (Asn)1 <=> (GlcNAc)5 (Man)3 (Asn)1. UDP-N-acetyl-D-glucosamine + G00015 <=> UDP + G00019 (R05986, EC 2.4.1.144). Catalysed by beta-1,4-mannosyl-glycoprotein beta-1,4-N-acetylglucosaminyltransferase: Mgat3 (110182612).
(4) From the product of step 2: (GlcNAc)4 (Man)3 (Asn)1 <=> (GlcNAc)5 (Man)3 (Asn)1. UDP-N-acetyl-D-glucosamine + G00015 <=> UDP + G00020 (R05987, EC 2.4.1.145). Catalysed by alpha-1,3-mannosylglycoprotein beta-1,4-N-acetylglucosaminyltransferase A/B: Mgat4b (110176133), Mgat4a (110176245).
(5) (GlcNAc)5 (Man)3 (Asn)1 <=> (GlcNAc)6 (Man)3 (Asn)1. Reaction R05991. No gene is listed for this step.
(6) (GlcNAc)6 (Man)3 (Asn)1 <=> (GlcNAc)7 (Man)3 (Asn)1. Reaction R05992. No gene is listed for this step.
(7) From the product of step 2: (GlcNAc)4 (Man)3 (Asn)1 <=> Core fucose. GDP-L-fucose + G00015 <=> GDP + Core fucose (R05988, EC 2.4.1.68). Catalysed by glycoprotein 6-alpha-L-fucosyltransferase: FucT6 (110184245).
(8) Core fucose <=> (Gal)2 (GlcNAc)4 (LFuc)1 (Man)3 (Asn)1. Reaction R05989. No gene is listed for this step.
(9) (Gal)2 (GlcNAc)4 (LFuc)1 (Man)3 (Asn)1 <=> DS 3. Reaction R05990. No gene is listed for this step.

## NAD biosynthesis, tryptophan => quinolinate => NAD (module M00912, partly present)
(1) L-Tryptophan <=> L-Formylkynurenine. L-Tryptophan + Oxygen <=> L-Formylkynurenine (R00678, EC 1.13.11.11). Catalysed by tryptophan 2,3-dioxygenase: v (110181541).
(2) L-Formylkynurenine <=> L-Kynurenine. L-Formylkynurenine + H2O <=> Formate + L-Kynurenine (R01959, EC 3.5.1.9). Catalysed by arylformamidase: KFase (110180584).
(3) L-Kynurenine <=> 3-Hydroxy-L-kynurenine. L-Kynurenine + Oxygen + NADPH + H+ <=> 3-Hydroxy-L-kynurenine + NADP+ + H2O (R01960, EC 1.14.13.9). Catalysed by kynurenine 3-monooxygenase: cn (110177735).
(4) 3-Hydroxy-L-kynurenine <=> 3-Hydroxyanthranilate. Reaction R02668. No gene is listed for this step.
(5) 3-Hydroxyanthranilate <=> 2-Amino-3-carboxymuconate semialdehyde. Reaction R02665. No gene is listed for this step.
(6) 2-Amino-3-carboxymuconate semialdehyde <=> Quinolinate. Quinolinate + H2O <=> 2-Amino-3-carboxymuconate semialdehyde (R04293). Non-enzymatic.
(7) Quinolinate <=> Nicotinate D-ribonucleotide. Reaction R03348. No gene is listed for this step.
(8) Nicotinate D-ribonucleotide <=> Deamino-NAD+. ATP + Nicotinate D-ribonucleotide <=> Diphosphate + Deamino-NAD+ (R03005, EC 2.7.7.1, 2.7.7.18). Catalysed by nicotinamide mononucleotide adenylyltransferase: Nmnat (110190556).
(9) Deamino-NAD+ <=> NAD+. ATP + Deamino-NAD+ + L-Glutamine + H2O <=> AMP + Diphosphate + NAD+ + L-Glutamate (R00257, EC 6.3.5.1). Catalysed by NAD+ synthase (glutamine-hydrolysing): Nadsyn (110176061).

## Juvenile hormone biosynthesis, insects, farnesyl-PP => juvenile hormone III (module M01047, partly present)
(1) trans,trans-Farnesyl diphosphate <=> (2E,6E)-Farnesol. trans,trans-Farnesyl diphosphate + 2 H2O <=> (2E,6E)-Farnesol + 2 Orthophosphate (R08144, EC 3.1.3.-). Catalysed by farnesyl diphosphate phosphatase: 110179111, 110181695, 110181696.
(2) (2E,6E)-Farnesol <=> 2-trans,6-trans-Farnesal. (2E,6E)-Farnesol + NADP+ <=> 2-trans,6-trans-Farnesal + NADPH + H+ (R03264, EC 1.1.1.216). Catalysed by NADP+-dependent farnesol dehydrogenase: Antdh (110176041), 110180365, 110180367, 110182109, 110182689, 110187933, 110188271, 110189572, 110190274.
(3) 2-trans,6-trans-Farnesal <=> Farnesoic acid. 2-trans,6-trans-Farnesal + NAD+ + H2O <=> Farnesoic acid + NADH + H+ (R08146, EC 1.2.1.3). Catalysed by aldehyde dehydrogenase (NAD+): Aldh, 110186575.
(4) Farnesoic acid <=> Methyl farnesoate. Farnesoic acid + S-Adenosyl-L-methionine <=> Methyl farnesoate + S-Adenosyl-L-homocysteine (R08147, EC 2.1.1.325). Catalysed by juvenile hormone-III synthase: jhamt (110181192).
(5) Methyl farnesoate <=> Juvenile hormone III. Reaction R08148. No gene is listed for this step.
(6) From the product of step 3: Farnesoic acid <=> Juvenile hormone III acid. Reaction R10925. No gene is listed for this step.
(7) Juvenile hormone III acid <=> Juvenile hormone III. Juvenile hormone III acid + S-Adenosyl-L-methionine <=> Juvenile hormone III + S-Adenosyl-L-homocysteine (R08151, EC 2.1.1.325). Catalysed by juvenile hormone-III synthase: jhamt.

## Catecholamine biosynthesis, tyrosine => dopamine => noradrenaline => adrenaline (module M00042, partly present)
(1) L-Tyrosine <=> 3,4-Dihydroxy-L-phenylalanine. L-Tyrosine + Oxygen <=> 3,4-Dihydroxy-L-phenylalanine + H2O (R00731, EC 1.14.18.1). Catalysed by tyrosinase: PPO1 (110177925), PPO2 (110188958). Alternatively: Tetrahydrobiopterin + L-Tyrosine + Oxygen <=> 3,4-Dihydroxy-L-phenylalanine + Dihydrobiopterin + H2O (R01815, EC 1.14.16.2). Catalysed by tyrosine 3-monooxygenase: ple (110178770).
(2) 3,4-Dihydroxy-L-phenylalanine <=> Dopamine. 3,4-Dihydroxy-L-phenylalanine <=> Dopamine + CO2 (R02080, EC 4.1.1.28). Catalysed by aromatic-L-amino-acid/L-tryptophan decarboxylase: 110181456.
(3) Dopamine <=> L-Noradrenaline. Dopamine + 2 Ascorbate + Oxygen <=> L-Noradrenaline + 2 Monodehydroascorbate + H2O (R02535, EC 1.14.17.1). Catalysed by dopamine beta-monooxygenase: 110178084.
(4) L-Noradrenaline <=> L-Adrenaline. Reaction R02533. No gene is listed for this step.

## Keratan sulfate degradation (module M00079, partly present)
(1) Keratan sulfate <=> (Gal)2 (GlcNAc)2 (S)3. Reaction R07805. No gene is listed for this step.
(2) (Gal)2 (GlcNAc)2 (S)3 <=> (Gal)2 (GlcNAc)2 (S)2. Reaction R07806. No gene is listed for this step.
(3) (Gal)2 (GlcNAc)2 (S)2 <=> (Gal)1 (GlcNAc)2 (S)2. G01977 + H2O <=> G13073 + D-Galactose (R07807, EC 3.2.1.23). Catalysed by beta-galactosidase: Ect3 (110176574), Gal (110185741).
(4) (Gal)1 (GlcNAc)2 (S)2 <=> (Gal)1 (GlcNAc)2 (S)1. G13073 + H2O <=> G13074 + Sulfate (R07808, EC 3.1.6.14). Catalysed by N-acetylglucosamine-6-sulfatase: 110191322.
(5) (Gal)1 (GlcNAc)2 (S)1 <=> (Gal)1 (GlcNAc)1 (S)1. G13074 + H2O <=> G01391 + N-Acetyl-D-glucosamine (R07809, EC 3.2.1.52). Catalysed by hexosaminidase: Hexo1 (110183582), Hexo2 (110184343).
  Alternative to steps 4-5: (Gal)1 (GlcNAc)2 (S)2 <=> (Gal)1 (GlcNAc)1 (S)1. G13073 + H2O <=> G01391 + N-Acetyl-D-glucosamine 6-sulfate (R07810, EC 3.2.1.52). Catalysed by hexosaminidase: Hexo1, Hexo2.

## Lipoic acid biosynthesis, plants and bacteria, octanoyl-ACP => dihydrolipoyl-E2/H (module M00881, partly present)
(1) Octanoyl-[acp] <=> [Lipoyl-carrier protein E2]-N6-octanoyl-L-lysine. Octanoyl-[acp] + Lipoyl-carrier protein E2 <=> [Lipoyl-carrier protein E2]-N6-octanoyl-L-lysine + Acyl-carrier protein (R12427, EC 2.3.1.181). Catalysed by lipoyltransferase 1: Lipt1.
(2) [Lipoyl-carrier protein E2]-N6-octanoyl-L-lysine <=> Enzyme N6-(dihydrolipoyl)lysine. [Lipoyl-carrier protein E2]-N6-octanoyl-L-lysine + [Fe-S] cluster scaffold protein carrying a [4Fe-4S]2+ cluster + 2 S-Adenosyl-L-methionine + 2 Reduced [2Fe-2S] ferredoxin + 8 H+ <=> Enzyme N6-(dihydrolipoyl)lysine + [Fe-S] cluster scaffold protein + 2 Hydrogen sulfide + 4 Fe2+ + 2 L-Methionine + 2 5'-Deoxyadenosine + 2 Oxidized [2Fe-2S] ferredoxin (R12423, EC 2.8.1.8). Catalysed by lipoyl synthase: Las.
(3) From the substrate of step 1: Octanoyl-[acp] <=> [Glycine cleavage system H]-N6-octanoyl-L-lysine. Reaction R12428 (Lipt2), as in step 1 of module M00883.
(4) [Glycine cleavage system H]-N6-octanoyl-L-lysine <=> Dihydrolipoylprotein. Reaction R12424 (Las), as in step 2 of module M00883.

## Ornithine-ammonia cycle (module M00978, partly present)
(1) Ammonia <=> L-Glutamine. ATP + L-Glutamate + Ammonia <=> ADP + Orthophosphate + L-Glutamine (R00253, EC 6.3.1.2). Catalysed by glutamine synthetase: Gs2 (110176019), Gs1 (110177034).
(2) L-Glutamine <=> Carbamoyl phosphate. Reaction R00575 (r), as in step 1 of module M00051.
(3) Carbamoyl phosphate <=> L-Citrulline. Reaction R01398. No gene is listed for this step.
(4) L-Citrulline <=> N-(L-Arginino)succinate. ATP + L-Citrulline + L-Aspartate <=> AMP + Diphosphate + N-(L-Arginino)succinate (R01954, EC 6.3.4.5). Catalysed by argininosuccinate synthase: Ass (110191772).
(5) N-(L-Arginino)succinate <=> L-Arginine. N-(L-Arginino)succinate <=> Fumarate + L-Arginine (R01086, EC 4.3.2.1). Catalysed by argininosuccinate lyase: 110180604, Argl (110183016), 110183035.
(6) L-Arginine <=> CO2 + Ammonia. Reaction R13308. No gene is listed for this step.
